A KEGG organism pathway
Organism: Candidatus Planktophila lacus (Prokaryotes > Bacteria > Actinomycetota > Planktophila) (part 5 of 5)
Genes are placed on KEGG's reference pathway by orthology. The organism may not use every step.

[Further reactions]
- meso-2,6-Diaminoheptanedioate <=> UDP-N-acetylmuramoyl-L-alanyl-gamma-D-glutamyl-meso-2,6-diaminopimelate. ATP + UDP-N-acetylmuramoyl-L-alanyl-D-glutamate + meso-2,6-Diaminoheptanedioate <=> ADP + Orthophosphate + UDP-N-acetylmuramoyl-L-alanyl-gamma-D-glutamyl-meso-2,6-diaminopimelate (R02788, EC 6.3.2.13). Catalysed by UDP-N-acetylmuramoyl-L-alanyl-D-glutamate--2,6-diaminopimelate ligase: A1s21148_02945.
- UDP-N-acetylmuramoyl-L-alanyl-gamma-D-glutamyl-meso-2,6-diaminopimelate <=> UDP-N-acetylmuramoyl-L-alanyl-D-glutamyl-6-carboxy-L-lysyl-D-alanyl-D-alanine. ATP + UDP-N-acetylmuramoyl-L-alanyl-gamma-D-glutamyl-meso-2,6-diaminopimelate + D-Alanyl-D-alanine <=> ADP + Orthophosphate + UDP-N-acetylmuramoyl-L-alanyl-D-glutamyl-6-carboxy-L-lysyl-D-alanyl-D-alanine (R04617, EC 6.3.2.10). Catalysed by UDP-N-acetylmuramoyl-tripeptide--D-alanyl-D-alanine ligase: A1s21148_02950.
- UDP-N-acetylmuramoyl-L-alanyl-D-glutamyl-6-carboxy-L-lysyl-D-alanyl-D-alanine <=> Undecaprenyl-diphospho-N-acetylmuramoyl-L-alanyl-D-glutamyl-meso-2,6-diaminopimeloyl-D-alanyl-D-alanine. UDP-N-acetylmuramoyl-L-alanyl-D-glutamyl-6-carboxy-L-lysyl-D-alanyl-D-alanine + di-trans,poly-cis-Undecaprenyl phosphate <=> UMP + Undecaprenyl-diphospho-N-acetylmuramoyl-L-alanyl-D-glutamyl-meso-2,6-diaminopimeloyl-D-alanyl-D-alanine (R05630, EC 2.7.8.13). Catalysed by phospho-N-acetylmuramoyl-pentapeptide-transferase: A1s21148_02955.
- Undecaprenyl-diphospho-N-acetylmuramoyl-L-alanyl-D-glutamyl-meso-2,6-diaminopimeloyl-D-alanyl-D-alanine <=> Undecaprenyl-diphospho-N-acetylmuramoyl-(N-acetylglucosamine)-L-alanyl-D-glutamyl-meso-2,6-diaminopimeloyl-D-alanyl-D-alanine. Undecaprenyl-diphospho-N-acetylmuramoyl-L-alanyl-D-glutamyl-meso-2,6-diaminopimeloyl-D-alanyl-D-alanine + UDP-N-acetyl-alpha-D-glucosamine <=> Undecaprenyl-diphospho-N-acetylmuramoyl-(N-acetylglucosamine)-L-alanyl-D-glutamyl-meso-2,6-diaminopimeloyl-D-alanyl-D-alanine + UDP (R05032, EC 2.4.1.227). Catalysed by UDP-N-acetylglucosamine--N-acetylmuramyl-(pentapeptide) pyrophosphoryl-undecaprenol N-acetylglucosamine transferase: A1s21148_02975.
- Sucrose <=> D-Glucose + D-Fructose. Sucrose + H2O <=> D-Fructose + D-Glucose (R00801, EC 3.2.1.20). Catalysed by alpha-glucosidase: A1s21148_00125.
- D-Glucuronolactone <=> D-Glucarate. D-Glucuronolactone + NAD+ + 2 H2O <=> D-Glucarate + NADH + H+ (R02957, EC 1.2.1.3). Catalysed by aldehyde dehydrogenase (NAD+): A1s21148_05625.
- L-Arabinose <=> L-Ribulose (R01761, EC 5.3.1.4). Catalysed by L-arabinose isomerase: A1s21148_05695.
- O-Succinyl-L-homoserine <=> 2-Oxobutanoate. O-Succinyl-L-homoserine + H2O <=> 2-Oxobutanoate + Succinate + Ammonia (R00999, EC 2.5.1.48). Catalysed by cystathionine gamma-synthase: A1s21148_05295.
- O-Succinyl-L-homoserine <=> L-Homocysteine. O-Succinyl-L-homoserine + Hydrogen sulfide <=> L-Homocysteine + Succinate (R01288, EC 2.5.1.48, 2.5.1.-). Catalysed by cystathionine gamma-synthase: A1s21148_05295; O-succinylhomoserine sulfhydrylase: A1s21148_06660.
- Indole-3-acetaldehyde <=> Indole-3-acetate. Indole-3-acetaldehyde + NAD+ + H2O <=> Indole-3-acetate + NADH + H+ (R02678, EC 1.2.1.3). Catalysed by aldehyde dehydrogenase (NAD+): A1s21148_05625.
- (Indol-3-yl)acetamide <=> Indole-3-acetate. (Indol-3-yl)acetamide + H2O <=> Indole-3-acetate + Ammonia (R03096, EC 3.5.1.4). Catalysed by amidase: A1s21148_03995.
- L-Formylkynurenine <=> Formylanthranilate. L-Formylkynurenine + H2O <=> Formylanthranilate + L-Alanine (R03936, EC 3.7.1.3). Catalysed by kynureninase: A1s21148_06990.
- Anthranilate <=> L-Kynurenine. L-Kynurenine + H2O <=> Anthranilate + L-Alanine (R00987, EC 3.7.1.3). Catalysed by kynureninase: A1s21148_06990.
- 3-Hydroxyanthranilate <=> Cinnavalininate. 2 3-Hydroxyanthranilate + 4 Oxygen <=> Cinnavalininate + 2 Superoxide + 2 Hydrogen peroxide + 2 H+ (R02670, EC 1.11.1.21). Catalysed by catalase-peroxidase: A1s21148_01690.
- Nicotinate D-ribonucleotide <=> Deamino-NAD+. Deamino-NAD+ + H2O <=> AMP + Nicotinate D-ribonucleotide (R03004, EC 3.6.1.22). Catalysed by NAD+ diphosphatase: A1s21148_01010.
- Nicotinate D-ribonucleoside <=> Nicotinate. Nicotinate D-ribonucleoside + Orthophosphate <=> Nicotinate + alpha-D-Ribose 1-phosphate + H+ (R02295, EC 2.4.2.1). Catalysed by purine-nucleoside phosphorylase: A1s21148_06125.
- NAD+ <=> NADP+. ATP + NAD+ <=> ADP + NADP+ (R00104, EC 2.7.1.23). Catalysed by NAD+ kinase: A1s21148_03430.
- NAD+ <=> NADP+. NADPH + NAD+ + H+ <=> NADP+ + NADH + H+ (R13176, EC 7.1.1.1). Catalysed by proton-translocating NAD(P)+ transhydrogenase subunit alpha: A1s21148_01260, A1s21148_01265; proton-translocating NAD(P)+ transhydrogenase subunit beta: A1s21148_01255.
- dGDP <=> dGTP. dGTP + Pyruvate <=> dGDP + Phosphoenolpyruvate (R01858, EC 2.7.1.40). Catalysed by pyruvate kinase: A1s21148_03130.
- dGDP <=> dGMP. ATP + dGMP <=> ADP + dGDP (R02090, EC 2.7.4.8). Catalysed by guanylate kinase: A1s21148_03735.
- L-Alanine <=> Pyruvate. L-Alanine + NAD+ + H2O <=> Pyruvate + Ammonia + NADH + H+ (R00396, EC 1.4.1.1). Catalysed by alanine dehydrogenase: A1s21148_03445.
- L-Alanine <=> D-Alanine (R00401, EC 5.1.1.1). Catalysed by alanine racemase: A1s21148_05850.
- 4-Guanidinobutanamide <=> 4-Guanidinobutanoate. 4-Guanidinobutanamide + H2O <=> 4-Guanidinobutanoate + Ammonia (R03180, EC 3.5.1.4). Catalysed by amidase: A1s21148_03995.
- 4-Guanidinobutanoate <=> 4-Aminobutanoate. 4-Guanidinobutanoate + H2O <=> 4-Aminobutanoate + Urea (R01990, EC 3.5.3.7). Catalysed by guanidinobutyrase: A1s21148_04700.
- Indole <=> L-Tryptophan. L-Serine + Indole <=> L-Tryptophan + H2O (R00674, EC 4.2.1.20). Catalysed by tryptophan synthase alpha chain: A1s21148_03095; tryptophan synthase beta chain: A1s21148_03090.
- Pyridoxal phosphate <=> Pyridoxamine phosphate. Pyridoxamine phosphate + H2O + Oxygen <=> Pyridoxal phosphate + Ammonia + Hydrogen peroxide (R00277, EC 1.4.3.5). Catalysed by pyridoxamine 5'-phosphate oxidase: A1s21148_00655.
- Thymine <=> Thymidine. Thymidine + Orthophosphate <=> Thymine + 2-Deoxy-D-ribose 1-phosphate (R01570, EC 2.4.2.4). Catalysed by thymidine phosphorylase: A1s21148_05640.
- Thymidine <=> dTMP. ATP + Thymidine <=> ADP + dTMP (R01567, EC 2.7.1.21). Catalysed by thymidine kinase: A1s21148_03645.
- dTTP <=> dTMP. dTTP + H2O <=> dTMP + Diphosphate (R11323, EC 3.6.1.-). Catalysed by nucleoside triphosphate pyrophosphatase: A1s21148_05605.
- 3-Oxopimeloyl-CoA <=> Glutaryl-CoA. 3-Oxopimeloyl-CoA + CoA <=> Glutaryl-CoA + Acetyl-CoA (R05586, EC 2.3.1.16). Catalysed by acetyl-CoA acyltransferase: A1s21148_04285.
- Biotin <=> Biotinyl-5'-AMP. ATP + Biotin <=> Diphosphate + Biotinyl-5'-AMP (R01074, EC 6.3.4.15). Catalysed by BirA family transcriptional regulator, biotin operon repressor / biotin---[acetyl-CoA-carboxylase] ligase: A1s21148_05590.
- Biotinyl-5'-AMP <=> Holo-[carboxylase]. Biotinyl-5'-AMP + Apo-[carboxylase] <=> AMP + Holo-[carboxylase] (R05145, EC 6.3.4.15). Catalysed by BirA family transcriptional regulator, biotin operon repressor / biotin---[acetyl-CoA-carboxylase] ligase: A1s21148_05590.
- HCO3- <=> CO2. HCO3- + H+ <=> CO2 + H2O (R10092, EC 4.2.1.1). Catalysed by carbonic anhydrase: A1s21148_00590.
- ADP-glucose <=> alpha-Maltose 1-phosphate. ADP-glucose + D-Glucose 1-phosphate <=> ADP + alpha-Maltose 1-phosphate (R11530, EC 2.4.1.342). Catalysed by alpha-maltose-1-phosphate synthase: A1s21148_02760.
- alpha-Maltose 1-phosphate <=> Amylose. alpha-Maltose 1-phosphate + Amylose(n) <=> Orthophosphate + Amylose(n+2) (R09994, EC 2.4.99.16). Catalysed by starch synthase (maltosyl-transferring): A1s21148_01560.
- Maltose <=> D-Glucose. Maltose + H2O <=> 2 D-Glucose (R00028, EC 3.2.1.20). Catalysed by alpha-glucosidase: A1s21148_00125.
- S-Adenosyl-L-homocysteine <=> S-Inosyl-L-homocysteine. S-Adenosyl-L-homocysteine + H2O <=> S-Inosyl-L-homocysteine + Ammonia (R00193, EC 3.5.4.28). Catalysed by 5-methylthioadenosine/S-adenosylhomocysteine deaminase: A1s21148_02320.
- (S)-3-Sulfolactate <=> 3-Sulfopyruvate. (S)-3-Sulfolactate + NAD+ <=> 3-Sulfopyruvate + NADH + H+ (R05693, EC 1.1.1.310). Catalysed by (S)-sulfolactate dehydrogenase: A1s21148_06280.
- (2R)-3-Sulfolactate <=> 3-Sulfopyruvate. (2R)-3-Sulfolactate + NADP+ <=> 3-Sulfopyruvate + NADPH + H+ (R07137, EC 1.1.1.338). Catalysed by (2R)-3-sulfolactate dehydrogenase (NADP+): A1s21148_06275.
- (2R)-3-Sulfolactate <=> Pyruvate. (2R)-3-Sulfolactate <=> Pyruvate + HSO3- (R07633, EC 4.4.1.24). Catalysed by (2R)-sulfolactate sulfo-lyase subunit alpha: A1s21148_06290; (2R)-sulfolactate sulfo-lyase subunit beta: A1s21148_06285.
- L-Ribulose 5-phosphate <=> L-Ribulose. ATP + L-Ribulose <=> ADP + L-Ribulose 5-phosphate (R02439, EC 2.7.1.16). Catalysed by L-ribulokinase: A1s21148_07060.
- Propanoate <=> Propanoyl-CoA. ATP + Propanoate + CoA <=> AMP + Diphosphate + Propanoyl-CoA (R00925, EC 6.2.1.1). Catalysed by acetyl-CoA synthetase: A1s21148_06855.
- D-Tagatose 6-phosphate <=> D-Tagatose 1,6-bisphosphate. D-Tagatose 6-phosphate + ATP <=> D-Tagatose 1,6-bisphosphate + ADP (R03236, EC 2.7.1.11). Catalysed by ATP-dependent phosphofructokinase / diphosphate-dependent phosphofructokinase: A1s21148_02780.
- myo-Inositol 4-phosphate <=> myo-Inositol. myo-Inositol 4-phosphate + H2O <=> myo-Inositol + Orthophosphate (R01186, EC 3.1.3.25). Catalysed by myo-inositol-1(or 4)-monophosphatase: A1s21148_02655, A1s21148_05225.
- 4-Aminobutyraldehyde <=> 4-Aminobutanoate. 4-Aminobutyraldehyde + NADP+ + H2O <=> 4-Aminobutanoate + NADPH + H+ (R01986, EC 1.2.1.3). Catalysed by aldehyde dehydrogenase (NAD+): A1s21148_05625.
- 4-Aminobutyraldehyde <=> 4-Aminobutanoate. 4-Aminobutyraldehyde + NAD+ + H2O <=> 4-Aminobutanoate + NADH + H+ (R02549, EC 1.2.1.3). Catalysed by aldehyde dehydrogenase (NAD+): A1s21148_05625.
- D-Galactose <=> D-Tagatose (R13545, EC 5.3.1.4). Catalysed by L-arabinose isomerase: A1s21148_05695.
- sn-Glycerol 3-phosphate <=> Glycerone phosphate. sn-Glycerol 3-phosphate + NAD+ <=> Glycerone phosphate + NADH + H+ (R00842, EC 1.1.1.94). Catalysed by glycerol-3-phosphate dehydrogenase (NAD(P)+): A1s21148_04490.
- sn-Glycerol 3-phosphate <=> Glycerone phosphate. sn-Glycerol 3-phosphate + NADP+ <=> Glycerone phosphate + NADPH + H+ (R00844, EC 1.1.1.94). Catalysed by glycerol-3-phosphate dehydrogenase (NAD(P)+): A1s21148_04490.
- sn-Glycerol 3-phosphate <=> Glycerol. ATP + Glycerol <=> ADP + sn-Glycerol 3-phosphate (R00847, EC 2.7.1.30). Catalysed by glycerol kinase: A1s21148_01950, A1s21148_07175.
- sn-Glycerol 3-phosphate <=> Glycerone phosphate. sn-Glycerol 3-phosphate + FAD <=> Glycerone phosphate + FADH2 (R00848, EC 1.1.5.3). Catalysed by glycerol-3-phosphate dehydrogenase: A1s21148_01955.
- 1,2-Diacyl-sn-glycerol <=> Phosphatidate. ATP + 1,2-Diacyl-sn-glycerol <=> ADP + Phosphatidate (R02240, EC 2.7.1.107). Catalysed by diacylglycerol kinase (ATP): A1s21148_03550.
- 1-Aminocyclopropane-1-carboxylate <=> 2-Oxobutanoate. 1-Aminocyclopropane-1-carboxylate + H2O <=> 2-Oxobutanoate + Ammonia (R00997, EC 3.5.99.7). Catalysed by 1-aminocyclopropane-1-carboxylate deaminase: A1s21148_03990.
- CDP-diacylglycerol <=> Phosphatidylglycerophosphate. CDP-diacylglycerol + sn-Glycerol 3-phosphate <=> CMP + Phosphatidylglycerophosphate (R01801, EC 2.7.8.5). Catalysed by CDP-diacylglycerol---glycerol-3-phosphate 3-phosphatidyltransferase: A1s21148_03930, A1s21148_04570.
- CDP-diacylglycerol + Phosphatidylglycerol <=> Cardiolipin. Phosphatidylglycerol + CDP-diacylglycerol <=> Cardiolipin + CMP (R02030, EC 2.7.8.41). Catalysed by cardiolipin synthase (CMP-forming): A1s21148_03495.
- D-Glucose 6-phosphate <=> D-Glucose. ATP + D-Glucose <=> ADP + D-Glucose 6-phosphate (R00299, EC 2.7.1.2). Catalysed by glucokinase: A1s21148_04225, A1s21148_07120.
- Cys-Gly <=> Glycine + L-Cysteine. Cys-Gly + H2O <=> L-Cysteine + Glycine (R00899, EC 3.4.11.1, 3.4.11.2). Catalysed by leucyl aminopeptidase: A1s21148_04115, A1s21148_05520; aminopeptidase N: A1s21148_04970.
- R-S-Cysteinylglycine <=> S-Substituted L-cysteine. R-S-Cysteinylglycine + H2O <=> S-Substituted L-cysteine + Glycine (R04951, EC 3.4.11.1, 3.4.11.2). Catalysed by leucyl aminopeptidase: A1s21148_04115, A1s21148_05520; aminopeptidase N: A1s21148_04970.
- ITP <=> IMP. ITP + H2O <=> IMP + Diphosphate (R00720, EC 3.6.1.66). Catalysed by XTP/dITP diphosphohydrolase: A1s21148_01320.
- ITP <=> IDP. ATP + IDP <=> ADP + ITP (R00722, EC 2.7.4.6). Catalysed by nucleoside-diphosphate kinase: A1s21148_04890.
- Ethanol <=> Acetaldehyde. Ethanol + NADP+ <=> Acetaldehyde + NADPH + H+ (R00746, EC 1.1.1.2). Catalysed by alcohol dehydrogenase (NADP+): A1s21148_03650.
- Dolichyl phosphate D-mannose <=> GDP-mannose + Dolichyl phosphate. GDP-mannose + Dolichyl phosphate <=> GDP + Dolichyl phosphate D-mannose (R01009, EC 2.4.1.83). Catalysed by dolichol-phosphate mannosyltransferase: A1s21148_03530.
- D-Ribose <=> D-Ribose 5-phosphate. ATP + D-Ribose <=> ADP + D-Ribose 5-phosphate (R01051, EC 2.7.1.15). Catalysed by ribokinase: A1s21148_07025.
- O-Acetyl-L-homoserine <=> L-Homocysteine. O-Acetyl-L-homoserine + Hydrogen sulfide <=> L-Homocysteine + Acetate (R01287, EC 2.5.1.49). Catalysed by O-acetylhomoserine (thiol)-lyase: A1s21148_02525.
- D-Xylose <=> D-Xylulose (R01432, EC 5.3.1.5). Catalysed by xylose isomerase: A1s21148_01370, A1s21148_07170.
- D-Xylose <=> Xylitol. Xylitol + Oxygen <=> D-Xylose + Hydrogen peroxide (R07152, EC 1.1.3.41). Catalysed by alditol oxidase: A1s21148_01715.
- Cob(I)alamin <=> Cobamide coenzyme. ATP + Cob(I)alamin <=> Triphosphate + Cobamide coenzyme (R01492, EC 2.5.1.17). Catalysed by cob(I)alamin adenosyltransferase: A1s21148_01495.
- Pyridoxal <=> Pyridoxamine. Pyridoxamine + H2O + Oxygen <=> Pyridoxal + Ammonia + Hydrogen peroxide (R01710, EC 1.4.3.5). Catalysed by pyridoxamine 5'-phosphate oxidase: A1s21148_00655.
- Pyridoxal <=> Pyridoxine. Pyridoxine + Oxygen <=> Pyridoxal + Hydrogen peroxide (R01711, EC 1.4.3.5). Catalysed by pyridoxamine 5'-phosphate oxidase: A1s21148_00655.
- (R)-S-Lactoylglutathione <=> (R)-Lactate. (R)-S-Lactoylglutathione + H2O <=> Glutathione + (R)-Lactate (R01736, EC 3.1.2.6). Catalysed by hydroxyacylglutathione hydrolase: A1s21148_03855.
- O-Acetyl-L-homoserine <=> L-Homoserine. Acetyl-CoA + L-Homoserine <=> CoA + O-Acetyl-L-homoserine (R01776, EC 2.3.1.31). Catalysed by homoserine O-acetyltransferase/O-succinyltransferase: A1s21148_02665.
- O-Acetyl-L-homoserine <=> L-Homocysteine. O-Acetyl-L-homoserine + Thiosulfate + Thioredoxin + H+ <=> L-Homocysteine + Sulfite + Thioredoxin disulfide + Acetate (R02026). Catalysed by cystathionine gamma-synthase: A1s21148_05295; O-acetylhomoserine (thiol)-lyase: A1s21148_02525.
- Imidazole-4-acetaldehyde <=> Imidazole-4-acetate. Imidazole-4-acetaldehyde + NAD+ + H2O <=> Imidazole-4-acetate + NADH + H+ (R04065, EC 1.2.1.3). Catalysed by aldehyde dehydrogenase (NAD+): A1s21148_05625.
- Mannitol <=> D-Mannitol 1-phosphate. D-Mannitol 1-phosphate + H2O <=> Mannitol + Orthophosphate (R02167, EC 3.1.3.22). Catalysed by mannitol-1-/sugar-/sorbitol-6-phosphatase: A1s21148_02060, A1s21148_02075.
- Nicotinamide-beta-riboside <=> Nicotinamide. Nicotinamide-beta-riboside + Orthophosphate <=> Nicotinamide + alpha-D-Ribose 1-phosphate (R02294, EC 2.4.2.1). Catalysed by purine-nucleoside phosphorylase: A1s21148_06125.
- Nicotinamide D-ribonucleotide <=> NAD+. NAD+ + H2O <=> AMP + Nicotinamide D-ribonucleotide (R00103, EC 3.6.1.22). Catalysed by NAD+ diphosphatase: A1s21148_01010.
- Nicotinamide D-ribonucleotide <=> NAD+. ATP + Nicotinamide D-ribonucleotide <=> Diphosphate + NAD+ (R00137, EC 2.7.7.18). Catalysed by nicotinate-nucleotide adenylyltransferase: A1s21148_02185.
- Nicotinamide D-ribonucleotide <=> Nicotinate D-ribonucleotide. Nicotinamide D-ribonucleotide + H2O <=> Nicotinate D-ribonucleotide + Ammonia (R02322, EC 3.5.1.42). Catalysed by nicotinamide-nucleotide amidase: A1s21148_04565.
- 2-Dehydro-3-deoxy-L-rhamnonate <=> 2,4-Diketo-3-deoxy-L-fuconate. 2-Dehydro-3-deoxy-L-rhamnonate + NAD+ <=> 2,4-Diketo-3-deoxy-L-fuconate + NADH + H+ (R11339, EC 1.1.1.401). Catalysed by 2-dehydro-3-deoxy-L-rhamnonate dehydrogenase (NAD+): A1s21148_00900.
- Deoxycytidine <=> Deoxyuridine. Deoxycytidine + H2O <=> Deoxyuridine + Ammonia (R02485, EC 3.5.4.5). Catalysed by cytidine deaminase: A1s21148_05645.
- Deoxyuridine <=> dUMP. ATP + Deoxyuridine <=> ADP + dUMP (R02099, EC 2.7.1.21). Catalysed by thymidine kinase: A1s21148_03645.
- Deoxyuridine <=> Uracil. Deoxyuridine + Orthophosphate <=> Uracil + 2-Deoxy-D-ribose 1-phosphate (R02484, EC 2.4.2.4, 2.4.2.1). Catalysed by thymidine phosphorylase: A1s21148_05640; purine-nucleoside phosphorylase: A1s21148_06125.
- 2-Deoxy-D-ribose 5-phosphate <=> D-Glyceraldehyde 3-phosphate. 2-Deoxy-D-ribose 5-phosphate <=> D-Glyceraldehyde 3-phosphate + Acetaldehyde (R01066, EC 4.1.2.4). Catalysed by deoxyribose-phosphate aldolase: A1s21148_05620.
- 2-Deoxy-D-ribose 5-phosphate <=> Deoxyribose. 2-Deoxy-D-ribose 5-phosphate + ADP <=> Deoxyribose + ATP (R02750, EC 2.7.1.15). Catalysed by ribokinase: A1s21148_07025.
- 3-Oxoacyl-[acyl-carrier protein] <=> (3R)-3-Hydroxyacyl-[acyl-carrier protein]. (3R)-3-Hydroxyacyl-[acyl-carrier protein] + NADP+ <=> 3-Oxoacyl-[acyl-carrier protein] + NADPH + H+ (R02767, EC 1.1.1.100). Catalysed by 3-oxoacyl-[acyl-carrier protein] reductase: A1s21148_01150.
- UDP-N-acetylmuramoyl-L-alanine <=> UDP-N-acetylmuramoyl-L-alanyl-D-glutamate. ATP + UDP-N-acetylmuramoyl-L-alanine + D-Glutamate <=> ADP + Orthophosphate + UDP-N-acetylmuramoyl-L-alanyl-D-glutamate (R02783, EC 6.3.2.9). Catalysed by UDP-N-acetylmuramoylalanine--D-glutamate ligase: A1s21148_02960, A1s21148_02965.
- UDP-N-acetylmuramoyl-L-alanyl-gamma-D-glutamyl-L-lysine <=> UDPMurNAc(oyl-L-Ala-D-gamma-Glu-L-Lys-D-Ala-D-Ala). ATP + UDP-N-acetylmuramoyl-L-alanyl-gamma-D-glutamyl-L-lysine + D-Alanyl-D-alanine <=> ADP + Orthophosphate + UDPMurNAc(oyl-L-Ala-D-gamma-Glu-L-Lys-D-Ala-D-Ala) (R04573, EC 6.3.2.10). Catalysed by UDP-N-acetylmuramoyl-tripeptide--D-alanyl-D-alanine ligase: A1s21148_02950.
- UDPMurNAc(oyl-L-Ala-D-gamma-Glu-L-Lys-D-Ala-D-Ala) <=> MurAc(oyl-L-Ala-D-gamma-Glu-L-Lys-D-Ala-D-Ala)-diphospho-undecaprenol. UDPMurNAc(oyl-L-Ala-D-gamma-Glu-L-Lys-D-Ala-D-Ala) + di-trans,poly-cis-Undecaprenyl phosphate <=> UMP + MurAc(oyl-L-Ala-D-gamma-Glu-L-Lys-D-Ala-D-Ala)-diphospho-undecaprenol (R05629, EC 2.7.8.13). Catalysed by phospho-N-acetylmuramoyl-pentapeptide-transferase: A1s21148_02955.
- MurAc(oyl-L-Ala-D-gamma-Glu-L-Lys-D-Ala-D-Ala)-diphospho-undecaprenol <=> Undecaprenyl-diphospho-N-acetylmuramoyl-(N-acetylglucosamine)-L-alanyl-gamma-D-glutamyl-L-lysyl-D-alanyl-D-alanine. MurAc(oyl-L-Ala-D-gamma-Glu-L-Lys-D-Ala-D-Ala)-diphospho-undecaprenol + UDP-N-acetyl-alpha-D-glucosamine <=> Undecaprenyl-diphospho-N-acetylmuramoyl-(N-acetylglucosamine)-L-alanyl-gamma-D-glutamyl-L-lysyl-D-alanyl-D-alanine + UDP (R05662, EC 2.4.1.227). Catalysed by UDP-N-acetylglucosamine--N-acetylmuramyl-(pentapeptide) pyrophosphoryl-undecaprenol N-acetylglucosamine transferase: A1s21148_02975.
- XTP <=> Xanthosine 5'-phosphate. XTP + H2O <=> Xanthosine 5'-phosphate + Diphosphate (R02720, EC 3.6.1.66). Catalysed by XTP/dITP diphosphohydrolase: A1s21148_01320.
- Pantetheine <=> Pantetheine 4'-phosphate. ATP + Pantetheine <=> ADP + Pantetheine 4'-phosphate (R02971, EC 2.7.1.33). Catalysed by type III pantothenate kinase: A1s21148_06580.
- UDP-N-acetylmuramoyl-L-alanine <=> UDP-N-acetylmuramate. ATP + UDP-N-acetylmuramate + L-Alanine <=> ADP + Orthophosphate + UDP-N-acetylmuramoyl-L-alanine (R03193, EC 6.3.2.8). Catalysed by UDP-N-acetylmuramate--alanine ligase: A1s21148_02980.
- O-Acetyl-L-homoserine <=> L-Cystathionine. O-Acetyl-L-homoserine + L-Cysteine <=> L-Cystathionine + Acetate (R03217, EC 2.5.1.48). Catalysed by cystathionine gamma-synthase: A1s21148_05295.
- 4-Trimethylammoniobutanal <=> 4-Trimethylammoniobutanoate. 4-Trimethylammoniobutanal + NAD+ + H2O <=> 4-Trimethylammoniobutanoate + NADH + H+ (R03283, EC 1.2.1.3). Catalysed by aldehyde dehydrogenase (NAD+): A1s21148_05625.
- Carbamate <=> Carbamoyl phosphate. ATP + Carbamate <=> ADP + Carbamoyl phosphate (R01395, EC 6.3.5.5). Catalysed by carbamoyl-phosphate synthase large subunit: A1s21148_03755; carbamoyl-phosphate synthase small subunit: A1s21148_03760.
- D-Allose 6-phosphate <=> D-Allulose 6-phosphate (R09030, EC 5.3.1.6). Catalysed by ribose 5-phosphate isomerase B: A1s21148_04960.
- L-Selenocysteine <=> L-Alanine + Hydrogen selenide. L-Selenocysteine + Reduced acceptor <=> Hydrogen selenide + L-Alanine + Acceptor (R03599, EC 4.4.1.16). Catalysed by cysteine desulfurase / selenocysteine lyase: A1s21148_03290.
- Glutaminyl-tRNA <=> L-Glutamyl-tRNA(Gln). Glutaminyl-tRNA + L-Glutamate + Orthophosphate + ADP <=> L-Glutamyl-tRNA(Gln) + L-Glutamine + ATP + H2O (R03905, EC 6.3.5.7). Catalysed by aspartyl-tRNA(Asn)/glutamyl-tRNA(Gln) amidotransferase subunit A: A1s21148_04825; aspartyl-tRNA(Asn)/glutamyl-tRNA(Gln) amidotransferase subunit B: A1s21148_04820; aspartyl-tRNA(Asn)/glutamyl-tRNA(Gln) amidotransferase subunit C: A1s21148_04830.
- Phenylpropanoate <=> cis-3-(Carboxy-ethyl)-3,5-cyclo-hexadiene-1,2-diol. Phenylpropanoate + Oxygen + NADH + H+ <=> cis-3-(Carboxy-ethyl)-3,5-cyclo-hexadiene-1,2-diol + NAD+ (R06782, EC 1.14.12.19). Catalysed by 3-phenylpropionate/trans-cinnamate dioxygenase ferredoxin component: A1s21148_03280.
- 5-Hydroxyindoleacetaldehyde <=> 5-Hydroxyindoleacetate. 5-Hydroxyindoleacetaldehyde + NAD+ + H2O <=> 5-Hydroxyindoleacetate + H+ + NADH (R04903, EC 1.2.1.3). Catalysed by aldehyde dehydrogenase (NAD+): A1s21148_05625.
- L-Selenocysteine <=> L-Selenocystathionine. O-Phosphorylhomoserine + L-Selenocysteine <=> L-Selenocystathionine + Orthophosphate (R04944, EC 2.5.1.48). Catalysed by cystathionine gamma-synthase: A1s21148_05295.
- L-Selenocystathionine <=> Selenohomocysteine. L-Selenocystathionine + H2O <=> Selenohomocysteine + Ammonia + Pyruvate (R04941, EC 4.4.1.13). Catalysed by cysteine-S-conjugate beta-lyase: A1s21148_05305.
- Selenohomocysteine <=> L-Selenomethionine. Selenohomocysteine + 5-Methyltetrahydropteroyltri-L-glutamate <=> L-Selenomethionine + Tetrahydropteroyltri-L-glutamate (R09365, EC 2.1.1.13). Catalysed by 5-methyltetrahydrofolate--homocysteine methyltransferase: A1s21148_03590.
- L-Selenomethionine <=> Selenomethionyl-tRNA(Met). ATP + L-Selenomethionine + tRNA(Met) <=> AMP + Diphosphate + Selenomethionyl-tRNA(Met) (R04773, EC 6.1.1.10). Catalysed by methionyl-tRNA synthetase: A1s21148_00760.
- L-Selenocysteine <=> L-Selenocystathionine. O-Succinyl-L-homoserine + L-Selenocysteine <=> L-Selenocystathionine + Succinate (R04946, EC 2.5.1.48). Catalysed by cystathionine gamma-synthase: A1s21148_05295.
- trans-3-Chloroacrylic acid <=> trans-3-Chloroallyl aldehyde. trans-3-Chloroallyl aldehyde + H2O <=> trans-3-Chloroacrylic acid + 2 H+ (R05237, EC 1.2.1.3). Catalysed by aldehyde dehydrogenase (NAD+): A1s21148_05625.
- cis-3-Chloroacrylic acid <=> cis-3-Chloroallyl aldehyde. cis-3-Chloroallyl aldehyde + H2O <=> cis-3-Chloroacrylic acid + 2 H+ (R05238, EC 1.2.1.3). Catalysed by aldehyde dehydrogenase (NAD+): A1s21148_05625.
- Chloroacetic acid <=> Chloroacetaldehyde. Chloroacetaldehyde + NAD+ + H2O <=> Chloroacetic acid + NADH + H+ (R05286, EC 1.2.1.3). Catalysed by aldehyde dehydrogenase (NAD+): A1s21148_05625.
- L-Allothreonine <=> Glycine. L-Allothreonine <=> Glycine + Acetaldehyde (R06171, EC 4.1.2.48). Catalysed by threonine aldolase: A1s21148_02795.
- 1D-chiro-Inositol <=> 1-Keto-D-chiro-inositol. 1D-chiro-Inositol + NAD+ <=> 1-Keto-D-chiro-inositol + NADH + H+ (R09951, EC 1.1.1.369). Catalysed by myo-inositol 2-dehydrogenase / D-chiro-inositol 1-dehydrogenase: A1s21148_01610, A1s21148_02010, A1s21148_06295, A1s21148_07125.
- (S)-2-Aminobutanoate <=> 2-Oxobutanoate. (S)-2-Aminobutanoate + 2-Oxoglutarate <=> 2-Oxobutanoate + L-Glutamate (R10991, EC 2.6.1.42). Catalysed by branched-chain amino acid aminotransferase: A1s21148_03950, A1s21148_04780.
- Acyl-[acyl-carrier protein] + Malonyl-[acyl-carrier protein] <=> 3-Oxoacyl-[acyl-carrier protein] + CO2 + Acyl-carrier protein (R02768, EC 2.3.1.179). Catalysed by 3-oxoacyl-[acyl-carrier-protein] synthase II: A1s21148_02125.

[Other genes on the map]
- A1s21148_01450: F-type H+-transporting ATPase subunit a [K02108]
- A1s21148_01460: F-type H+-transporting ATPase subunit b [K02109]
- A1s21148_01455: F-type H+-transporting ATPase subunit c [K02110]
- A1s21148_01470: F-type H+-transporting ATPase subunit alpha [K02111; EC 7.1.2.2, 7.2.2.1]
- A1s21148_01480: F-type H+-transporting ATPase subunit beta [K02112; EC 7.1.2.2, 7.2.2.1]
- A1s21148_01465: F-type H+-transporting ATPase subunit delta [K02113]
- A1s21148_01485: F-type H+-transporting ATPase subunit epsilon [K02114]
- A1s21148_01475: F-type H+-transporting ATPase subunit gamma [K02115]
- A1s21148_04050: cytochrome c oxidase subunit I [K02274; EC 7.1.1.9]
- A1s21148_04055: cytochrome c oxidase subunit II [K02275; EC 7.1.1.9]
- A1s21148_04020: cytochrome c oxidase subunit III [K02276; EC 7.1.1.9]
- A1s21148_07115: glucosamine-6-phosphate deaminase [K02564; EC 3.5.99.6]
- A1s21148_02940: cell division protein FtsI (penicillin-binding protein 3) [K03587; EC 3.4.16.4]
- A1s21148_00600: NADH dehydrogenase [K03885; EC 1.6.5.9]
- A1s21148_04025: ubiquinol-cytochrome c reductase cytochrome c subunit [K03889; EC 7.1.1.8]
- A1s21148_04030: ubiquinol-cytochrome c reductase iron-sulfur subunit [K03890; EC 7.1.1.8]
- A1s21148_04035: ubiquinol-cytochrome c reductase cytochrome b subunit [K03891; EC 7.1.1.8]
- A1s21148_04870: penicillin-binding protein 2 [K05515; EC 3.4.16.4]
- A1s21148_06680: D-alanyl-D-alanine carboxypeptidase / D-alanyl-D-alanine-endopeptidase (penicillin-binding protein 4) [K07259; EC 3.4.16.4, 3.4.21.-]
- A1s21148_01925: Rieske Fe-S protein [K16937; EC 1.8.5.2]
- A1s21148_04045: cytochrome C oxidase subunit IV [K27109; EC 7.1.1.9]

This pathway is Metabolic pathways - Candidatus Planktophila lacus.
KEGG pathway plan01100

[Modules complete in this genome]
- Valine/isoleucine biosynthesis, pyruvate => valine / 2-oxobutanoate => isoleucine (M00019)
- Serine biosynthesis, glycerate-3P => serine (M00020)
- Histidine biosynthesis, PRPP => histidine (M00026)
- Ornithine biosynthesis, glutamate => ornithine (M00028)
- De novo purine biosynthesis, PRPP + glutamine => IMP (M00048)
- Adenine ribonucleotide biosynthesis, IMP => ADP,ATP (M00049)
- Guanine ribonucleotide biosynthesis, IMP => GDP,GTP (M00050)
- Pyrimidine ribonucleotide biosynthesis, UMP => UDP/UTP,CDP/CTP (M00052)
- beta-Oxidation, acyl-CoA synthesis (M00086)
- Histidine degradation, histidine => N-formiminoglutamate => glutamate (M00045)
- NADH:quinone oxidoreductase, prokaryotes (M00144)
- Citrate cycle, first carbon oxidation, oxaloacetate => 2-oxoglutarate (M00010)
- Glycolysis, core module involving three-carbon compounds (M00002)
- PRPP biosynthesis, ribose-5P => PRPP (M00005)
- Glycolysis (Embden-Meyerhof pathway), glucose => pyruvate (M00001)
- NAD biosynthesis, aspartate => quinolinate => NAD (M00115)
- Pentose phosphate pathway, non-oxidative phase, fructose-6P => ribose-5P (M00007)
- Proline biosynthesis, glutamate => proline (M00015)
- Methionine biosynthesis, aspartate => homoserine => methionine (M00017)
- Threonine biosynthesis, aspartate => homoserine => threonine (M00018)
- Coenzyme A biosynthesis, pantothenate => CoA (M00120)
- Lycopene biosynthesis, geranylgeranyl-PP => lycopene (M00097)
- Cytochrome bc1 complex respiratory unit (M00151)
- Cytochrome c oxidase, prokaryotes (M00155)
- Galactonate degradation, De Ley-Doudoroff pathway, galactonate => glycerate-3P (M00552)
- Glycine cleavage system (M00621)
- Galactose degradation, Leloir pathway, galactose => alpha-D-glucose-1P (M00632)
- UDP-Gal biosynthesis, Gal => UDP-Gal (M00554)
- F-type ATPase, prokaryotes and chloroplasts (M00157)
- Leucine biosynthesis, 2-oxoisovalerate => 2-oxoisocaproate (M00432)
- Fatty acid biosynthesis, initiation (M00082)
- CAM (Crassulacean acid metabolism), dark (M00168)
- Pyruvate oxidation, pyruvate => acetyl-CoA (M00307)
- Arginine biosynthesis, ornithine => arginine (M00844)
- Lipoic acid biosynthesis, plants and bacteria, octanoyl-ACP => dihydrolipoyl-E2/H (M00881)
- UDP-GlcNAc biosynthesis, prokaryotes, Fru-6P => UDP-GlcNAc (M00909)
- Pyridoxal phosphate biosynthesis, R5P + glyceraldehyde-3P + glutamine => pyridoxal-P (M00916)
- UDP-MurNAc biosynthesis, Fru-6P => UDP-MurNAc (M00995)
- GDP-L-Fuc biosynthesis, GDP-Man => GDP-L-Fuc (M01016)
- UDP-GlcA/GalA biosynthesis, UDP-Glc => UDP-GlcA => UDP-GalA (M00999)
- GDP-Man biosynthesis, Fru-6P => GDP-Man (M01000)

[Related pathways]
- Glycolysis / Gluconeogenesis; Citrate cycle (TCA cycle); Pentose phosphate pathway; Pentose and glucuronate interconversions; Fructose and mannose metabolism; Galactose metabolism; Ascorbate and aldarate metabolism; Fatty acid biosynthesis; Fatty acid degradation; Ubiquinone and other terpenoid-quinone biosynthesis; Oxidative phosphorylation; Arginine biosynthesis; Purine metabolism; Pyrimidine metabolism; Alanine, aspartate and glutamate metabolism; Glycine, serine and threonine metabolism; Monobactam biosynthesis; Cysteine and methionine metabolism; Valine, leucine and isoleucine degradation; Valine, leucine and isoleucine biosynthesis; Lysine biosynthesis; Lysine degradation; Arginine and proline metabolism; Carbapenem biosynthesis; Histidine metabolism; Tyrosine metabolism; Phenylalanine metabolism; Benzoate degradation; Tryptophan metabolism; Phenylalanine, tyrosine and tryptophan biosynthesis; Novobiocin biosynthesis; beta-Alanine metabolism; Taurine and hypotaurine metabolism; Selenocompound metabolism; D-Amino acid metabolism; Glutathione metabolism; Starch and sucrose metabolism; Other types of O-glycan biosynthesis; Mannose type O-glycan biosynthesis; Amino sugar and nucleotide sugar metabolism; Streptomycin biosynthesis; Polyketide sugar unit biosynthesis; Acarbose and validamycin biosynthesis; O-Antigen nucleotide sugar biosynthesis; O-Antigen repeat unit biosynthesis; Exopolysaccharide biosynthesis; Peptidoglycan biosynthesis; Teichoic acid biosynthesis; Glycerolipid metabolism; Inositol phosphate metabolism; Glycerophospholipid metabolism; alpha-Linolenic acid metabolism; Pyruvate metabolism; Chloroalkane and chloroalkene degradation; Glyoxylate and dicarboxylate metabolism; Propanoate metabolism; Styrene degradation; Butanoate metabolism; C5-Branched dibasic acid metabolism; One carbon pool by folate; Methane metabolism; Carbon fixation by Calvin cycle; Other carbon fixation pathways; Thiamine metabolism; Riboflavin metabolism; Vitamin B6 metabolism; Nicotinate and nicotinamide metabolism; Pantothenate and CoA biosynthesis; Biotin metabolism; Lipoic acid metabolism; Folate biosynthesis; Porphyrin metabolism; Terpenoid backbone biosynthesis; Carotenoid biosynthesis; Pinene, camphor and geraniol degradation; Nitrogen metabolism; Sulfur metabolism; Biosynthesis of unsaturated fatty acids
